Reactions with no subsystem in Lactobacillus paracasei subsp. paracasei ATCC 25302
Subsystem of AGORA 1.03 Lactobacillus paracasei subsp. paracasei ATCC 25302, a genome-scale metabolic model of Lactobacillus paracasei subsp. paracasei ATCC 25302. It holds 8 reactions and 16 genes.

1. ATP synthase (four protons for one ATP) (ATPS4)
   ADP [cytosol] + 4 H+ [extracellular space] + phosphate [cytosol] => ATP [cytosol] + H2O [cytosol] + 3 H+ [cytosol]
   Genes: 525337.3.peg.292 and 525337.3.peg.293 and 525337.3.peg.294 and 525337.3.peg.295 and 525337.3.peg.296 and 525337.3.peg.297 and 525337.3.peg.298 and 525337.3.peg.299

2. cytochrome oxidase bd (ubiquinol-8: 2 protons) (CYTBD)
   2 H+ [cytosol] + 0.5 O2 [cytosol] + Ubiquinol-8 [cytosol] => H2O [cytosol] + 2 H+ [extracellular space] + Ubiquinone-8 [cytosol]
   Genes: (525337.3.peg.1585 and 525337.3.peg.1586) or (525337.3.peg.1586 and 525337.3.peg.1587 and 525337.3.peg.1588 and 525337.3.peg.1653 and 525337.3.peg.1654 and 525337.3.peg.2288)

3. hydrogenase (ubiquinone-8: 2 protons) (HYD1)
   Hydrogen [cytosol] + 2 H+ [cytosol] + Ubiquinone-8 [cytosol] => 2 H+ [extracellular space] + Ubiquinol-8 [cytosol]
   Genes: 525337.3.peg.1585 or (525337.3.peg.1653 and 525337.3.peg.1654)

4. NADH dehydrogenase (ubiquinone-8 ) (NADH5)
   H+ + NADH + Ubiquinone-8 => NAD+ + Ubiquinol-8  (cytosol)
   Genes: 525337.3.peg.2431

5. NADH dehydrogenase (demethylmenaquinone-8 & 0 protons) (NADH9)
   2-Demethylmenaquinone 8 + H+ + NADH => 2-Demethylmenaquinol 8 + NAD+  (cytosol)
   Genes: 525337.3.peg.2431

6. biomass525
   0.0078094 acyl carrier protein + 0.092476 Peptidoglycan polymer (n subunits) + 0.50006 L-alanine + 0.0078094 S-Adenosyl-L-methionine + 0.28827 L-argininium(1+) + 0.23468 L-asparagine + 0.23468 L-aspartate(1-) + 40.1701 ATP + 0.0078094 calcium(2+) + 0.0078094 Chloride + 0.0078094 CoA + 0.0078094 Co2+ + 0.12988 CTP + 0.0078094 Cu2+ + 0.08898 L-cysteine + 0.011747 dATP + 0.011747 dCTP + 0.011747 dGTP + DNA replication + 0.011747 dTTP + 0.0078094 FAD + 0.0078094 Fe2+ + 0.0078094 Fe3+ + 0.25601 L-glutamine + 0.25601 L-glutamate(1-) + 0.5958 Glycine + 0.2091 GTP + 34.7965 H2O + 0.092623 L-histidine + 0.28255 L-isoleucine + 0.0078094 potassium + 0.43866 L-leucine + 0.33355 L-lysinium(1+) + 0.14934 L-methionine + 0.0078094 magnesium + 0.0078094 Mn2+ + 0.0078094 NAD+ + 0.0078094 NADP+ + 0.18056 L-phenylalanine + 0.21543 L-proline + Protein biosynthesis + 0.0078094 Pyridoxal 5-phosphate + 0.0078094 Riboflavin + RNA transcription + 0.2097 L-serine + 0.0078094 sulfate + 0.24665 L-threonine + 0.055157 L-tryptophan + 0.13425 L-tyrosine + 0.092476 Undecaprenyl diphosphate + 0.14027 UTP + 0.4116 L-valine + 0.0078094 Zinc => 0.092476 Peptidoglycan polymer (n-1 subunits) + 40 ADP + 0.0078094 apoprotein + Produced biomass + 40 H+ + 39.9922 phosphate + 0.6024 Diphosphate  (cytosol)

7. cytochrome oxidase bd (menaquinol-8: 2 protons) (CYTBD2)
   2 H+ [cytosol] + Menaquinol 8 [cytosol] + 0.5 O2 [cytosol] => H2O [cytosol] + 2 H+ [extracellular space] + Menaquinone 8 [cytosol]
   Genes: (525337.3.peg.1585 and 525337.3.peg.1586) or (525337.3.peg.1653 and 525337.3.peg.1654)

8. NADH dehydrogenase (menaquinone-8 & 0 protons) (NADH10)
   H+ + Menaquinone 8 + NADH => Menaquinol 8 + NAD+  (cytosol)
   Genes: 525337.3.peg.2431

Genes: 525337.3.peg.292, 525337.3.peg.293, 525337.3.peg.294, 525337.3.peg.295, 525337.3.peg.296, 525337.3.peg.297, 525337.3.peg.298, 525337.3.peg.299, 525337.3.peg.1585, 525337.3.peg.1586, 525337.3.peg.1587, 525337.3.peg.1588, 525337.3.peg.1653, 525337.3.peg.1654, 525337.3.peg.2288, 525337.3.peg.2431